Cardiolipin Biosynthesis CL(10:0/15:1(11Z)/18:0/29:0) (SMP0004170, PW004968)

Organism: Saccharomyces cerevisiae
Category: Metabolite Pathway / Metabolic

Steps
1. Hydrogen Ion + Glycerone phosphate + NADPH => NADP + Glycerol 3-phosphate
2. (2E)-Hexadecenoyl-CoA + Glycerol 3-phosphate => Coenzyme A + 1-palmitoylglycerol 3-phosphate; catalyst: Glycerol-3-phosphate O-acyltransferase (GPT2, SCT1)
3. Palmityl-CoA + 1-palmitoylglycerol 3-phosphate => Coenzyme A + PA(10:0/15:1(11Z)); catalyst: oleoyl-CoA: lysophosphatidate acyltransferase (LOA1, ALE1, TGL4, SLC1, TGL5)
4. Transport: PA(10:0/15:1(11Z)) [Mitochondrial Outer Membrane] => PA(10:0/15:1(11Z)) [Inner Membrane]; transporter: Ups1/Mdm35p heterodimer (UPS1, MDM35)
5. Transport: PA(10:0/15:1(11Z)) [Endoplasmic Reticulum] => PA(10:0/15:1(11Z)) [Mitochondrial Outer Membrane]; transporter: ERMES COMPLEX (MMM1, MDM12, MDM10, MDM34)
6. Cytidine triphosphate + Hydrogen Ion + PA(10:0/15:1(11Z)) => Pyrophosphate + CDP-DG(10:0/15:1(11Z)); catalyst: Phosphatidate cytidylyltransferase (CDS1, TAM41); EC 2.7.7.41
7. Glycerol 3-phosphate + CDP-DG(10:0/15:1(11Z)) => Cytidine monophosphate + PGP(16:0/16:0) + Hydrogen Ion; catalyst: CDP-diacylglycerol--glycerol-3-phosphate 3-phosphatidyltransferase (PGS1); EC 2.7.8.5
8. Water + PGP(16:0/16:0) => PG(16:0/16:0) + Phosphate; catalyst: Phosphatidylglycerophosphatase GEP4, mitochondrial (GEP4); EC 3.1.3.27
9. PG(16:0/16:0) + CDP-DG(18:0/29:0) => Cytidine monophosphate + Hydrogen Ion + CL(10:0/15:1(11Z)/18:0/29:0); catalyst: Cardiolipin synthase (CMP-forming) (CRD1); EC 2.7.8.41
10. CL(10:0/15:1(11Z)/18:0/29:0) => CL(10:0/15:1(11Z)/18:0/29:0) (the change is not specified)
11. CL(10:0/15:1(11Z)/18:0/29:0) => 1-MLCL(0:0/16:0/16:0/16:0); catalyst: lipase Cldp1 (CENPK1137D_3078)
12. 1-MLCL(0:0/16:0/16:0/16:0) => 2-MLCL(16:0/16:0/16:0/0:0)
13. 2-MLCL(16:0/16:0/16:0/0:0) => 2-MLCL(16:0/16:0/16:0/0:0) (the change is not specified)
14. 2-MLCL(16:0/16:0/16:0/0:0) => CL(10:0/15:1(11Z)/18:0/29:0); catalyst: transacylase Taz1p (CENPK1137D_1833)

Proteins
Glycerol-3-phosphate O-acyltransferase 2 (GPT2, P36148); Glycerol-3-phosphate O-acyltransferase 1 (SCT1, P32784); acyl-CoA:lyso-phospholipid acyltransferase (ALE1, Q08548); Probable 1-acyl-sn-glycerol-3-phosphate acyltransferase (SLC1, P33333); Lipase 4 (TGL4, P36165); Lysophosphatidic acid:oleoyl-CoA acyltransferase 1 (LOA1, Q06508); Lipase 5 (TGL5, Q12043); CDP-diacylglycerol--glycerol-3-phosphate 3-phosphatidyltransferase (PGS1, P25578); Phosphatidate cytidylyltransferase, mitochondrial (TAM41, P53230); Phosphatidylglycerophosphatase GEP4, mitochondrial (GEP4, P38812); Protein UPS1, mitochondrial (UPS1, Q05776); Mitochondrial distribution and morphology protein 34 (MDM34, P53083); Phosphatidate cytidylyltransferase (CDS1, P38221); Mitochondrial distribution and morphology protein 35 (MDM35, O60200); Maintenance of mitochondrial morphology protein 1 (MMM1, P41800); Mitochondrial distribution and morphology protein 10 (MDM10, P18409); Mitochondrial distribution and morphology protein 12 (MDM12, Q92328); Cardiolipin synthase (CMP-forming) (CRD1, Q07560); lipase Cldp1 (CENPK1137D_3078, N1P9W4); transacylase Taz1p (CENPK1137D_1833, N1NWI7)

Metabolites
(2E)-Hexadecenoyl-CoA; 1-MLCL(0:0/16:0/16:0/16:0); 1-palmitoylglycerol 3-phosphate; 2-MLCL(16:0/16:0/16:0/0:0); CDP-DG(10:0/15:1(11Z)); CDP-DG(18:0/29:0); CL(10:0/15:1(11Z)/18:0/29:0); Coenzyme A; Cytidine monophosphate; Cytidine triphosphate; Glycerol 3-phosphate; Glycerone phosphate; Hydrogen Ion; NADP; NADPH; PA(10:0/15:1(11Z)); PG(16:0/16:0); PGP(16:0/16:0); Palmityl-CoA; Phosphate; Pyrophosphate; Water

Description
The biosynthesis of cardiolipin (CL) begins in the endoplasmic reticulum. Glycerone phosphate interacts with an NADPH resulting in the release of NADP and glycerol 3-phosphate. Glycerol 3-phosphate reacts with glycerol-3-phosphate O-acyltransferase resulting in the release of 1-acyl-sn-glycerol 3-phosphate (lysophosphatidic acid or LysoPA). The resulting compound reacts with an acyl-CoA via lysophosphatidate acyltransferase, resulting in the release of a phosphatidic acid (PA or 1,2-diacyl-sn-glycerol 3-phosphate). Phosphatidic acid is transported to the mitochondrial outer membrane. Once in, it gets transported into the mitochondrial inner membrane. The phosphatidic acid reacts with cytidine triphosphate through a phosphatidate cytidyltransferase resulting in the release of a CDP-diacylglycerol (CDP-DG). The resulting compound reacts with a glycerol 3-phosphate through a CDP-diacylglycerol-glycerol-3-phosphate 3-phosphatidyltransferase resulting in the release of cytidine monophosphate and phosphatidylglycerophosphate (PGP). PGP reacts with phosphatidylglycerophosphatase GEP4 resulting in the release of phosphatidylglycerol (PG). PG reacts with a CDP-DG through a cardiolipin synthase resulting in the release of CL and cytidine monophosphate. Cardiolipin remodelling begins with the removal of an acyl chain to form 1-monolysocardiolipin (1-MLCL) via the lipase Cld1p. This is followed by the enzyme Taz1p transferring an acyl chain from a phospholipid (e.g. phosphatidylcholine) to reform cardiolipin.

References
PMID 8196651, PMID 7961476, PMID 15210723, PMID 7476212, PMID 8789261, PMID 9169874, PMID 11544256, PMID 8196765, PMID 24374639, PMID 7608137, PMID 1332308, PMID 8972579, PMID 8203164